One subsystem of Path2Models BMID000000140412, a genome-scale metabolic model of Escherichia coli O7:K1 (strain IAI39 / ExPEC): 43 reactions and 95 genes.
The model assigns no subsystems; reactions are grouped by the KEGG pathway of their KEGG reaction, so a group may be only a fragment of its pathway. Arrows are two-way because the pipeline did not curate directions.

reaction | equation | compartment | EC | gene rule | PMID
Acetyl-CoA:acetyl-CoA C-acetyltransferase | CoA + acetoacetyl-CoA(4-) <=> 2 acetyl-CoA(4-) | intracellular | 2.3.1.16, 2.3.1.9 | ECIAI39_2362 or ECIAI39_3264 | -
acetyl-CoA:enzyme N6-(dihydrolipoyl)lysine S-acetyltransferase | dihydrolipoylprotein + acetyl-CoA(4-) <=> CoA + [Dihydrolipoyllysine-residue acetyltransferase] S-acetyldihydrolipoyllysine | intracellular | 2.3.1.12 | ECIAI39_0115 or ECIAI39_0114 or ECIAI39_0116 | -
R03270 | H(+) + [Dihydrolipoyllysine-residue acetyltransferase] S-acetyldihydrolipoyllysine + Thiamine diphosphate <=> 2-Hydroxyethyl-ThPP + Enzyme N6-(lipoyl)lysine | intracellular | 1.2.4.1 | ECIAI39_0114 or ECIAI39_0115 or ECIAI39_0116 | -
pyruvate:thiamin diphosphate acetaldehydetransferase (decarboxylating) | H(+) + H(+) + pyruvate + Thiamine diphosphate <=> CO(2) + 2-Hydroxyethyl-ThPP | intracellular | 1.2.4.1, 2.2.1.6, 4.1.1.1 | ECIAI39_0114 or ECIAI39_0081 or ECIAI39_0082 or ECIAI39_3017 or ECIAI39_3018 or ECIAI39_4272 or ECIAI39_4273 or ECIAI39_0115 or ECIAI39_0116 or MetaCyc_GJ8I_887_MONOMER or MetaCyc_GJ8I_122_MONOMER | -
ATP:oxaloacetate carboxy-lyase (transphosphorylating;phosphoenolpyruvate-forming) | CO(2) + ADP + phosphoenolpyruvate <=> ATP + oxaloacetate | intracellular | 4.1.1.49 | ECIAI39_3881 or ECIAI39_3033 or MetaCyc_GJ8I_4029_MONOMER | -
(S)-malate:NAD+ oxidoreductase | H(+) + NADH(2-) + oxaloacetate <=> NAD(+) + (S)-malate | intracellular | 1.1.1.299, 1.1.1.37, 1.1.1.38 | ECIAI39_3727 or MetaCyc_GJ8I_3869_MONOMER | -
(S)-malate hydro-lyase (fumarate-forming) | H2O + fumarate(2-) <=> (S)-malate | intracellular | 4.2.1.2 | ECIAI39_0697 or ECIAI39_1446 or ECIAI39_1447 or ECIAI39_4546 or MetaCyc_GJ8I_1506_MONOMER or MetaCyc_GJ8I_1507_MONOMER or MetaCyc_GJ8I_4708_MONOMER | -
(S)-malate:NAD+ oxidoreductase (decarboxylating) | NAD(+) + (S)-malate <=> NADH(2-) + CO(2) + pyruvate | intracellular | 1.1.1.38, 1.1.1.39, 1.1.1.40, 4.1.1.3 | ECIAI39_1743 or ECIAI39_2600 or MetaCyc_GJ8I_1813_MONOMER | -
phosphate:oxaloacetate carboxy-lyase (adding phosphate;phosphoenolpyruvate-forming) | H(+) + oxaloacetate + phosphate <=> CO(2) + H2O + phosphoenolpyruvate | intracellular | 4.1.1.31 | ECIAI39_3033 or ECIAI39_3881 | -
(S)-Malate:NADP+ oxidoreductase(oxaloacetate-decarboxylating) | CO(2) + pyruvate + NADPH <=> NADP(+) + (S)-malate | intracellular | 1.1.1.38, 1.1.1.39, 1.1.1.40, 4.1.1.3 | ECIAI39_2600 or MetaCyc_GJ8I_2682_MONOMER | -
(S)-Malate:(acceptor) oxidoreductase | H(+) + FAD + (S)-malate <=> H(+) + FADH2 + oxaloacetate | intracellular | 1.1.5.4, 1.1.99.16 | ECIAI39_2347 | -
(S)-Lactate:oxaloacetate oxidoreductase | pyruvate + (S)-malate <=> (S)-lactate + oxaloacetate | intracellular | 1.1.99.7 | ECIAI39_4126 | -
(S)-Lactate:ferricytochrome-c 2-oxidoreductase | 2 H(+) + pyruvate + 2 ferrocytochrome c <=> (S)-lactate + 2 ferricytochrome c | intracellular | 1.1.2.3 | ECIAI39_4126 | -
(S)-Lactate:NAD+ oxidoreductase | H(+) + NADH(2-) + pyruvate <=> (S)-lactate + NAD(+) | intracellular | 1.1.1.27 | ECIAI39_4126 or MetaCyc_GJ8I_3869_MONOMER | -
(S)-lactaldehyde:NAD+ oxidoreductase | H2O + (S)-lactaldehyde + NAD(+) <=> 2 H(+) + NADH(2-) + (S)-lactate | intracellular | 1.2.1.-, 1.2.1.21, 1.2.1.22 | MetaCyc_GJ8I_4252_MONOMER | -
enzyme N6-(dihydrolipoyl)lysine:NAD+ oxidoreductase | H(+) + NADH(2-) + Enzyme N6-(lipoyl)lysine <=> dihydrolipoylprotein + NAD(+) | intracellular | 1.8.1.4 | ECIAI39_0116 or ECIAI39_0683 or ECIAI39_0684 or ECIAI39_0114 or ECIAI39_0115 | -
acetaldehyde:NAD+ oxidoreductase (CoA-acetylating) | H(+) + NADH(2-) + acetyl-CoA(4-) <=> CoA + acetaldehyde + NAD(+) | intracellular | 1.2.1.10 | ECIAI39_0327 or ECIAI39_1575 or ECIAI39_2592 or MetaCyc_GJ8I_337_MONOMER or MetaCyc_GJ8I_1640_MONOMER | -
Acetaldehyde:NAD+ oxidoreductase | H2O + acetaldehyde + NAD(+) <=> 2 H(+) + NADH(2-) + acetate | intracellular | 1.17.1.4, 1.2.1.18, 1.2.1.19, 1.2.1.21, 1.2.1.22, 1.2.1.24, 1.2.1.28, 1.2.1.3, 1.2.1.31, 1.2.1.32, 1.2.1.36, 1.2.1.39, 1.2.1.41, 1.2.1.46, 1.2.1.47, 1.2.1.48, 1.2.1.5, 1.2.1.69, 1.2.1.8, 1.5.1.12 | - | -
ATP:acetate phosphotransferase | acetyl phosphate(2-) + ADP <=> acetate + ATP | intracellular | 2.7.2.1, 2.7.2.15 | ECIAI39_2443 or MetaCyc_GJ8I_1254_MONOMER or MetaCyc_GJ8I_2518_MONOMER or MetaCyc_GJ8I_3753_MONOMER | -
pyruvate:ubiquinone oxidoreductase | H2O + pyruvate + Ubiquinone <=> CO(2) + acetate + Ubiquinol | intracellular | 1.2.5.1 | ECIAI39_0852 | -
ATP:acetate adenylyltransferase | H(+) + acetate + ATP <=> diphosphate(3-) + acetyl AMP | intracellular | 6.2.1.1 | ECIAI39_4491 | -
acetyl adenylate:CoA acetyltransferase | H(+) + AMP + acetyl-CoA(4-) <=> CoA + acetyl AMP | intracellular | 6.2.1.1 | ECIAI39_4491 | -
diphosphate:acetate phosphotransferase | acetyl phosphate(2-) + phosphate <=> diphosphate(3-) + acetate | intracellular | 2.7.2.12 | ECIAI39_2443 | -
Acetyl phosphate phosphohydrolase | H2O + acetyl phosphate(2-) <=> H(+) + acetate + phosphate | intracellular | 3.6.1.7 | ECIAI39_2177 | -
Acetate:CoA ligase (ADP-forming) | CoA + acetate + ATP <=> acetyl-CoA(4-) + ADP + phosphate | intracellular | 6.2.1.13 | ECIAI39_4491 or MetaCyc_GJ8I_2882_MONOMER | -
acetyl-CoA:3-methyl-2-oxobutanoate C-acetyltransferase (thioester-hydrolysing, carboxymethyl-forming) | H2O + acetyl-CoA(4-) + 3-methyl-2-oxobutanoate <=> H(+) + CoA + (2S)-2-isopropylmalate(2-) | intracellular | 2.3.3.13, 4.1.3.12 | ECIAI39_0079 or MetaCyc_GJ8I_84_MONOMER | -
acetyl-CoA:phosphate acetyltransferase | CoA + acetyl phosphate(2-) <=> acetyl-CoA(4-) + phosphate | intracellular | 2.3.1.8 | ECIAI39_2444 or ECIAI39_2595 or MetaCyc_GJ8I_2677_MONOMER or MetaCyc_GJ8I_2519_MONOMER | -
Acetyl-CoA:formate C-acetyltransferase | CoA + pyruvate <=> acetyl-CoA(4-) + formate | intracellular | 1.97.1.4, 2.3.1.54 | ECIAI39_0800 or ECIAI39_2245 or ECIAI39_3038 or ECIAI39_3615 or ECIAI39_4211 or ECIAI39_0114 or ECIAI39_0115 or ECIAI39_0116 or MetaCyc_GJ8I_3154_MONOMER or MetaCyc_GJ8I_2318_MONOMER or MetaCyc_GJ8I_3752_MONOMER or MetaCyc_GJ8I_4359_MONOMER | -
acetyl-CoA:glyoxylate C-acetyltransferase (thioester-hydrolysing, carboxymethyl-forming) | H2O + acetyl-CoA(4-) + glyoxylate <=> H(+) + CoA + (S)-malate | intracellular | 2.3.3.9, 4.1.3.2 | ECIAI39_3463 or ECIAI39_4400 or MetaCyc_GJ8I_3597_MONOMER or MetaCyc_GJ8I_4562_MONOMER | -
(S)-malate:NADP+ oxidoreductase | H(+) + oxaloacetate + NADPH <=> NADP(+) + (S)-malate | intracellular | 1.1.1.299, 1.1.1.82 | ECIAI39_3727 | -
Acetyl-CoA:carbon-dioxide ligase (ADP-forming) | H(+) + malonyl-CoA(5-) + ADP + phosphate <=> acetyl-CoA(4-) + ATP + bicarbonate | intracellular | 6.4.1.2 | ECIAI39_0188 or ECIAI39_2465 or ECIAI39_3747 or ECIAI39_3748 | -
pyruvate:ferredoxin 2-oxidoreductase (CoA-acetylating) | H(+) + CO(2) + reduced ferredoxin + acetyl-CoA(4-) <=> CoA + oxidized ferredoxin + pyruvate | intracellular | 1.2.7.-, 1.2.7.1 | ECIAI39_0114 or ECIAI39_0115 or ECIAI39_0116 or ECIAI39_0800 or ECIAI39_2245 or ECIAI39_3038 or ECIAI39_3615 or ECIAI39_4211 or ECIAI39_1698 | -
ATP:pyruvate 2-O-phosphotransferase | pyruvate + ATP <=> H(+) + ADP + phosphoenolpyruvate | intracellular | 2.7.1.40 | ECIAI39_1195 or ECIAI39_1382 or ECIAI39_2719 or ECIAI39_1351 or MetaCyc_GJ8I_1248_MONOMER or MetaCyc_GJ8I_1441_MONOMER | -
ATP:pyruvate,water phosphotransferase | H2O + pyruvate + ATP <=> 2 H(+) + AMP + phosphoenolpyruvate + phosphate | intracellular | 2.7.9.2 | ECIAI39_1351 or ECIAI39_1195 or ECIAI39_1382 or MetaCyc_GJ8I_1408_MONOMER | -
NTP:pyruvate O2-phosphotransferase | pyruvate + ribonucleoside triphosphate <=> ribonucleoside diphosphate + phosphoenolpyruvate | intracellular | 2.7.1.40 | ECIAI39_1195 or ECIAI39_1382 or ECIAI39_1351 | -
GTP:oxaloacetate carboxy-lyase (adding GTP;phosphoenolpyruvate-forming) | H(+) + oxaloacetate + GTP <=> CO(2) + GDP(2-) + phosphoenolpyruvate | intracellular | 4.1.1.32 | ECIAI39_3033 or ECIAI39_3881 | -
ITP:oxaloacetate carboxy-lyase (adding ITP; phosphoenolpyruvate-forming) | H(+) + CO(2) + phosphoenolpyruvate + IDP <=> ITP(3-) + oxaloacetate | intracellular | 4.1.1.32, 4.1.1.49 | ECIAI39_3033 or ECIAI39_3881 | -
(R)-Lactate:NAD+ oxidoreductase | H(+) + NADH(2-) + pyruvate <=> (R)-lactate + NAD(+) | intracellular | 1.1.1.28 | ECIAI39_0863 or ECIAI39_1705 or MetaCyc_GJ8I_898_MONOMER or MetaCyc_GJ8I_1776_MONOMER | -
(R)-S-Lactoylglutathione hydrolase | H(+) + (R)-lactate + glutathione <=> (R)-S-lactoylglutathionate(1-) + H2O | intracellular | 3.1.2.6 | ECIAI39_0437 or MetaCyc_GJ8I_446_MONOMER | -
(R)-S-Lactoylglutathione methylglyoxal-lyase (isomerizing) | methylglyoxal + glutathione <=> (R)-S-lactoylglutathionate(1-) | intracellular | 4.4.1.5 | ECIAI39_1405 or MetaCyc_GJ8I_1465_MONOMER | -
(R)-Lactaldehyde:NAD+ 2-oxidoreductase | H2O + NAD(+) + (R)-lactaldehyde <=> 2 H(+) + NADH(2-) + (R)-lactate | intracellular | 1.2.1.21, 1.2.1.23 | - | -
(R)-Lactaldehyde:NAD+ oxidoreductase | H(+) + NADH(2-) + methylglyoxal <=> NAD(+) + (R)-lactaldehyde | intracellular | 1.1.1.21, 1.1.1.78, 1.1.1.79 | ECIAI39_2130 | -
Succinate:ubiquinone oxidoreductase | succinate(2-) + Ubiquinone <=> Ubiquinol + fumarate(2-) | intracellular | 1.3.5.1 | ECIAI39_0679 or ECIAI39_0680 or ECIAI39_0681 or ECIAI39_0682 or ECIAI39_4618 or ECIAI39_4619 or ECIAI39_4620 or ECIAI39_4621 | -

Genes: ECIAI39_0114, ECIAI39_0081, ECIAI39_0082, ECIAI39_3017, ECIAI39_3018, ECIAI39_4272, ECIAI39_4273, ECIAI39_0115, ECIAI39_0116, MetaCyc_GJ8I_887_MONOMER, MetaCyc_GJ8I_122_MONOMER, ECIAI39_1195, ECIAI39_1382, ECIAI39_2719, ECIAI39_1351, MetaCyc_GJ8I_1248_MONOMER, MetaCyc_GJ8I_1441_MONOMER, ECIAI39_0683, ECIAI39_0684, ECIAI39_3881, ECIAI39_3033, MetaCyc_GJ8I_4029_MONOMER, ECIAI39_0697, ECIAI39_1446, ECIAI39_1447, ECIAI39_4546, MetaCyc_GJ8I_1506_MONOMER, MetaCyc_GJ8I_1507_MONOMER, MetaCyc_GJ8I_4708_MONOMER, ECIAI39_3727, MetaCyc_GJ8I_3869_MONOMER, ECIAI39_2362, ECIAI39_3264, ECIAI39_0079, MetaCyc_GJ8I_84_MONOMER, ECIAI39_0327, ECIAI39_1575, ECIAI39_2592, MetaCyc_GJ8I_337_MONOMER, MetaCyc_GJ8I_1640_MONOMER, ECIAI39_2444, ECIAI39_2595, MetaCyc_GJ8I_2677_MONOMER, MetaCyc_GJ8I_2519_MONOMER, ECIAI39_2443, MetaCyc_GJ8I_1254_MONOMER, MetaCyc_GJ8I_2518_MONOMER, MetaCyc_GJ8I_3753_MONOMER, MetaCyc_GJ8I_1408_MONOMER, ECIAI39_1405, MetaCyc_GJ8I_1465_MONOMER, ECIAI39_0863, ECIAI39_1705, MetaCyc_GJ8I_898_MONOMER, MetaCyc_GJ8I_1776_MONOMER, ECIAI39_0437, MetaCyc_GJ8I_446_MONOMER, ECIAI39_1743, ECIAI39_2600, MetaCyc_GJ8I_1813_MONOMER, ECIAI39_0800, ECIAI39_2245, ECIAI39_3038, ECIAI39_3615, ECIAI39_4211, MetaCyc_GJ8I_3154_MONOMER, MetaCyc_GJ8I_2318_MONOMER, MetaCyc_GJ8I_3752_MONOMER, MetaCyc_GJ8I_4359_MONOMER, MetaCyc_GJ8I_2682_MONOMER, ECIAI39_2347, ECIAI39_3463, ECIAI39_4400, MetaCyc_GJ8I_3597_MONOMER, MetaCyc_GJ8I_4562_MONOMER, ECIAI39_4126, ECIAI39_0852, ECIAI39_4491, ECIAI39_0188, ECIAI39_2465, ECIAI39_3747, ECIAI39_3748, ECIAI39_2130, ECIAI39_2177, ECIAI39_1698, MetaCyc_GJ8I_2882_MONOMER, ECIAI39_0679, ECIAI39_0680, ECIAI39_0681, ECIAI39_0682, ECIAI39_4618, ECIAI39_4619, ECIAI39_4620, ECIAI39_4621, MetaCyc_GJ8I_4252_MONOMER

Subsystem: Pyruvate metabolism